One subsystem of AGORA2 Escherichia coli 2865200, a genome-scale metabolic model of Escherichia coli 2865200, version 2.01: 19 reactions and 12 genes.

1. 8-amino-7-oxononanoate synthase, EC 2.3.1.47
   L-alanine + proton + Pimeloyl-CoA <=> 8-Amino-7-oxononanoate + Carbon dioxide + Coenzyme A  (cytosol)
   MetaNetX MNXR733

2. adenosylmethionine-8-amino-7-oxononanoate transaminase, EC 2.6.1.62
   8-Amino-7-oxononanoate + S-Adenosyl-L-methionine <=> S-Adenosyl-4-methylthio-2-oxobutanoate + 7,8-Diaminononanoate  (cytosol)
   Genes: 1116026.3.901.peg
   MetaNetX MNXR700

3. dethiobiotin synthase, EC 6.3.3.3
   ATP + Carbon dioxide + 7,8-Diaminononanoate => ADP + Dethiobiotin + 3 proton + hydrogenphosphate  (cytosol)
   Genes: 1116026.3.1795.peg or 1116026.3.905.peg
   MetaNetX MNXR1455

4. Biotin synthase, EC 2.8.1.6
   S-Adenosyl-L-methionine + Dethiobiotin + Sulfur => Biotin + 5-Deoxyadenosine + proton + L-methionine  (cytosol)
   Genes: 1116026.3.902.peg
   MetaNetX MNXR81823

5. Biotin-amide amidohydrolase
   Biotin amide + Water <=> Biotin + Ammonium  (cytosol)
   Genes: WP_001298964.1 or EC2865200_RS04635

6. Biotin sulfoxide reductase, EC 1.-.-.-
   d-biotin d-sulfoxide + proton + Nicotinamide adenine dinucleotide - reduced => Biotin + Water + Nicotinamide adenine dinucleotide  (cytosol)
   Genes: EC2865200_RS06745
   MetaNetX MNXR26767

7. Biotin sulfoxide reductase, EC 1.-.-.-
   d-biotin d-sulfoxide + proton + Nicotinamide adenine dinucleotide phosphate - reduced => Biotin + Water + Nicotinamide adenine dinucleotide phosphate  (cytosol)
   Genes: EC2865200_RS06745
   MetaNetX MNXR26768

8. biotin-carboxyl-carrier-protein:carbon-dioxide ligase (ADP-forming)
   Holocarboxylase (biotin covalent bound to Lys residue of apoC) + ATP + Bicarbonate => ADP + Carboxybiotin-carboxyl-carrier protein + proton + hydrogenphosphate  (cytosol)
   Genes: (EC2865200_RS08080 and EC2865200_RS01000 and unknown gene and EC2865200_RS08085) or WP_000815539.1

9. Biotinidase (Biotin), EC 3.5.1.12
   Biocytin + Water => Biotin + L-lysine  (cytosol)
   Genes: EC2865200_RS04635 or WP_001298964.1
   MetaNetX MNXR96331

10. Malonyl-CoA methyltransferase BioC, EC 2.1.1.197
   S-Adenosyl-L-methionine + Malonyl-CoA => S-Adenosyl-L-homocysteine + Malonyl-CoA methyl ester  (cytosol)

11. Malonyl-CoA condensation catalyzed by FabH
   proton + Malonyl-[acyl-carrier protein] + Malonyl-CoA methyl ester => 3-ketoglutaryl-ACP methyl ester + Carbon dioxide + Coenzyme A  (cytosol)

12. 3-ketoacyl-ACP-reductase (FabG)
   3-ketoglutaryl-ACP methyl ester + proton + Nicotinamide adenine dinucleotide phosphate - reduced => 3-hydroxyglutaryl-ACP methyl ester + Nicotinamide adenine dinucleotide phosphate  (cytosol)

13. 3-hydroxyacyl-ACP-dehydratase (FabZ)
   3-hydroxyglutaryl-ACP methyl ester => Enoylglutaryl-ACP methyl ester + Water  (cytosol)

14. Enoyl-ACP-reductase (FabI)
   Enoylglutaryl-ACP methyl ester + proton + Nicotinamide adenine dinucleotide phosphate - reduced => Glutaryl-ACP methyl ester + Nicotinamide adenine dinucleotide phosphate  (cytosol)

15. Glutaryl-ACP condensation catalyzed by FabB or FabF
   Glutaryl-ACP methyl ester + proton + Malonyl-[acyl-carrier protein] => 3-ketopimeloyl-ACP methyl ester + acyl carrier protein + Carbon dioxide  (cytosol)

16. 3-ketoacyl-ACP-reductase (FabG)
   3-ketopimeloyl-ACP methyl ester + proton + Nicotinamide adenine dinucleotide phosphate - reduced => 3-hydroxypimeloyl-ACP methyl ester + Nicotinamide adenine dinucleotide phosphate  (cytosol)

17. 3-hydroxyacyl-ACP-dehydratase (FabZ)
   3-hydroxypimeloyl-ACP methyl ester => Enoylpimeloyl-ACP methyl ester + Water  (cytosol)

18. Enoyl-ACP-reductase (FabI)
   Enoylpimeloyl-ACP methyl ester + proton + Nicotinamide adenine dinucleotide phosphate - reduced => Nicotinamide adenine dinucleotide phosphate + Pimeloyl-ACP methyl ester  (cytosol)

19. Cleavage of ester from pimeloyl-ACP methyl ester (BioH), EC 3.1.1.85
   Water + Pimeloyl-ACP methyl ester => proton + methanol + Pimeloyl-ACP  (cytosol)
   Genes: 1116026.3.3700_4.peg

Genes: 1116026.3.901.peg, WP_001298964.1, EC2865200_RS04635, EC2865200_RS06745, EC2865200_RS08080, EC2865200_RS01000, EC2865200_RS08085, WP_000815539.1, 1116026.3.902.peg, 1116026.3.1795.peg, 1116026.3.905.peg, 1116026.3.3700_4.peg

Subsystem: Biotin metabolism